Exchange and demand reactions in an organism or community that the file does not name
Subsystem of Mb_iAF692 (ankueken/network_reduction_by_balanced_complexes), a genome-scale metabolic model of an organism or community that the file does not name. It holds 140 reactions.

Boundary reactions, extra_organism, leaves the system: 4 Aminobenzoate; 4 Hydroxyphenylacetate; Acetate; R Acetoin; L Alanine; S 2 Acetolactate; Biotin; Calcium; Cobinamide; Cob I alamin; Cob I alamin HBI; Cadmium; methane; Methanethiol; Citrate; Chloride; CO2; Carbon monoxide CO; Co2; Cu2; L Cysteine; dimethylamine; Dimethyl sulfide; Ethanolamine; Fe2; Fe3; Folate; Glycolaldehyde; D Gluconate; L Glutamate; Glycine; D Glyceraldehyde; Glycine betaine; Glycerol; H2; H2O; Hydrogen sulfide; H; L Isoleucine; Indole 3 acetate; potassium; L Leucine; L Lysine; Methanol; magnesium; monomethylamine; Mn2; Molybdate; nitrogen; Sodium; Nicotinate; Ammonium; nickel; Phenylacetic acid; Phosphate; R Pantothenate; L Proline; Pyruvate; Riboflavin; Sulfur S; Sulfite; Sulfate; Thiamin; trimethylamine; Thiosulfate; unknown degradation product of cbl1 for adocbl HBI synthesis; unknown riboflavin degradation product; Urea; L Valine; Zinc.

Boundary reactions, extra_organism, enters the system: 4 Aminobenzoate; 4 Hydroxyphenylacetate; Acetate; R Acetoin; L Alanine; S 2 Acetolactate; Biotin; Calcium; Cobinamide; Cob I alamin; Cob I alamin HBI; Cadmium; methane; Methanethiol; Citrate; Chloride; CO2; Carbon monoxide CO; Co2; Cu2; L Cysteine; dimethylamine; Dimethyl sulfide; Ethanolamine; Fe2; Fe3; Folate; Glycolaldehyde; D Gluconate; L Glutamate; Glycine; D Glyceraldehyde; Glycine betaine; Glycerol; H2; H2O; Hydrogen sulfide; H; L Isoleucine; Indole 3 acetate; potassium; L Leucine; L Lysine; Methanol; magnesium; monomethylamine; Mn2; Molybdate; nitrogen; Sodium; Nicotinate; Ammonium; nickel; Phenylacetic acid; Phosphate; R Pantothenate; L Proline; Pyruvate; Riboflavin; Sulfur S; Sulfite; Sulfate; Thiamin; trimethylamine; Thiosulfate; unknown degradation product of cbl1 for adocbl HBI synthesis; unknown riboflavin degradation product; Urea; L Valine; Zinc.